Transport in Clostridium saudiense (part 3 of 3)
Subsystem of communityA_1414720_3_modelXA_1469948_3_model (LuisSoares/MMinte), a genome-scale metabolic model of Clostridium saudiense. It holds 442 reactions and 279 genes.
The model file names no subsystems; reactions are grouped by the subsystem or pathway that their identifiers have in BiGG, VMH, KEGG or MetaCyc, so a group may be only a fragment of its pathway.

reaction | equation | compartment | EC | gene rule | PMID
modelB_rxn05319_c0: TRANS RXNBWI 115401cemaizeexpOH | H2O [cytosol_0] => H2O [extracellular_0] | several | - | unknown gene | -
modelB_rxn05161_c0: nonpolar amino acid transporting ATPase | H2O [cytosol_0] + ATP [cytosol_0] + L Leucine [extracellular_0] => ADP [cytosol_0] + Phosphate [cytosol_0] + H [cytosol_0] + L Leucine [cytosol_0] | several | - | (fig|1469948.3.peg.1352) or (fig|1469948.3.peg.1356) or (fig|1469948.3.peg.1354) or (fig|1469948.3.peg.1353) or (fig|1469948.3.peg.1355) | -
modelB_rxn05243_c0: TRANS RXNBWI 115637cemaizeexpLEU | H [extracellular_0] + L Leucine [extracellular_0] <=> H [cytosol_0] + L Leucine [cytosol_0] | several | - | fig|1469948.3.peg.3055 | -
modelB_rxn05539_c0: oligopeptide transporting ATPase | H2O [cytosol_0] + ATP [cytosol_0] + Cys Gly [extracellular_0] => ADP [cytosol_0] + Phosphate [cytosol_0] + H [cytosol_0] + Cys Gly [cytosol_0] | several | - | ((fig|1469948.3.peg.2499) or (fig|1469948.3.peg.2987)) or (fig|1469948.3.peg.2989) or ((fig|1469948.3.peg.2500) or (fig|1469948.3.peg.2988) or (fig|1469948.3.peg.848)) or ((fig|1469948.3.peg.1896) or (fig|1469948.3.peg.845)) or (fig|1469948.3.peg.2991) | -
modelB_rxn05466_c0: TRANS RXN 173ce | NH3 [extracellular_0] <=> NH3 [cytosol_0] | several | - | (fig|1469948.3.peg.3230) or (fig|1469948.3.peg.2870) | -
modelB_rxn05555_c0: iron II transport via ABC system | H2O [cytosol_0] + ATP [cytosol_0] + Fe2 [extracellular_0] => ADP [cytosol_0] + Phosphate [cytosol_0] + H [cytosol_0] + Fe2 [cytosol_0] | several | - | (fig|1469948.3.peg.1391) or (fig|1469948.3.peg.1288) | -
modelB_rxn05535_c0: oligopeptide transporting ATPase | H2O [cytosol_0] + ATP [cytosol_0] + Gly Met [extracellular_0] => ADP [cytosol_0] + Phosphate [cytosol_0] + H [cytosol_0] + Gly Met [cytosol_0] | several | - | ((fig|1469948.3.peg.2499) or (fig|1469948.3.peg.2987)) or (fig|1469948.3.peg.2989) or ((fig|1469948.3.peg.2500) or (fig|1469948.3.peg.2988) or (fig|1469948.3.peg.848)) or ((fig|1469948.3.peg.1896) or (fig|1469948.3.peg.845)) or (fig|1469948.3.peg.2991) | -
modelB_rxn05145_c0: phosphate transporting ATPase | H2O [cytosol_0] + ATP [cytosol_0] + Phosphate [extracellular_0] <=> ADP [cytosol_0] + 2 Phosphate [cytosol_0] + H [cytosol_0] | several | - | (fig|1469948.3.peg.656) and (fig|1469948.3.peg.654) and (fig|1469948.3.peg.655) and (fig|1469948.3.peg.653) | -
modelB_rxn05219_c0: nonpolar amino acid transporting ATPase | H2O [cytosol_0] + ATP [cytosol_0] + L Methionine [extracellular_0] => ADP [cytosol_0] + Phosphate [cytosol_0] + L Methionine [cytosol_0] + H [cytosol_0] | several | - | ((fig|1469948.3.peg.557) or (fig|1469948.3.peg.30)) and ((fig|1469948.3.peg.29) or (fig|1469948.3.peg.556)) and unknown gene | -
modelB_rxn10113_c0: cytochrome oxidase bo3 ubiquinol 8 25 protons | 0.5 O2 [cytosol_0] + 2.5 H [cytosol_0] + Ubiquinol 8 [cytosol_0] => H2O [cytosol_0] + 2.5 H [extracellular_0] + Ubiquinone 8 [cytosol_0] | several | - | unknown gene and ((fig|1469948.3.peg.3259) or (fig|1469948.3.peg.1982)) and unknown genes and ((fig|1469948.3.peg.3260) or (fig|1469948.3.peg.1981)) | -
modelB_rxn05150_c0: zinc transport via ABC system | H2O [cytosol_0] + ATP [cytosol_0] + Zn2 [extracellular_0] => ADP [cytosol_0] + Phosphate [cytosol_0] + Zn2 [cytosol_0] + H [cytosol_0] | several | - | (fig|1469948.3.peg.1076) and unknown genes | -
modelB_rxn05164_c0: ATP phosphohydrolase polar amino acid importing | H2O [cytosol_0] + ATP [cytosol_0] + L Histidine [extracellular_0] => ADP [cytosol_0] + Phosphate [cytosol_0] + H [cytosol_0] + L Histidine [cytosol_0] | several | - | (fig|1469948.3.peg.2153) or (fig|1469948.3.peg.389) | -
modelB_rxn05533_c0: oligopeptide transporting ATPase | H2O [cytosol_0] + ATP [cytosol_0] + ala L asp L [extracellular_0] => ADP [cytosol_0] + Phosphate [cytosol_0] + H [cytosol_0] + ala L asp L [cytosol_0] | several | - | ((fig|1469948.3.peg.2499) or (fig|1469948.3.peg.2987)) or (fig|1469948.3.peg.2989) or ((fig|1469948.3.peg.2500) or (fig|1469948.3.peg.2988) or (fig|1469948.3.peg.848)) or ((fig|1469948.3.peg.1896) or (fig|1469948.3.peg.845)) or (fig|1469948.3.peg.2991) | -
modelB_rxn10123_c0: NADH dehydrogenase menaquinone 8 2 protons | NADH [cytosol_0] + 3 H [cytosol_0] + Menaquinone 8 [cytosol_0] => NAD [cytosol_0] + 2 H [extracellular_0] + Menaquinol 8 [cytosol_0] | several | - | fig|1469948.3.peg.477 | -
modelB_rxn05244_c0: TRANS RXNBWI 115637cemaizeexpILE | H [extracellular_0] + L Isoleucine [extracellular_0] <=> H [cytosol_0] + L Isoleucine [cytosol_0] | several | - | fig|1469948.3.peg.3055 | -
modelB_rxn10124_c0: NADH dehydrogenase demethylmenaquinone 8 28 protons | NADH [cytosol_0] + 3.8 H [cytosol_0] + 2 Demethylmenaquinone 8 [cytosol_0] <=> NAD [cytosol_0] + 2.8 H [extracellular_0] + 2 Demethylmenaquinol 8 [cytosol_0] | several | - | fig|1469948.3.peg.477 | -
modelB_rxn05172_c0: ATP phosphohydrolase taurine importing | H2O [cytosol_0] + ATP [cytosol_0] + Taurine [extracellular_0] => ADP [cytosol_0] + Phosphate [cytosol_0] + H [cytosol_0] + Taurine [cytosol_0] | several | - | ((fig|1469948.3.peg.568) or (fig|1469948.3.peg.3166)) or ((fig|1469948.3.peg.571) or (fig|1469948.3.peg.522)) | -
modelB_rxn12850_c0: Gly Phe ABC transporters | H2O [cytosol_0] + ATP [cytosol_0] + Gly Phe [extracellular_0] => ADP [cytosol_0] + Phosphate [cytosol_0] + H [cytosol_0] + Gly Phe [cytosol_0] | several | - | ((fig|1469948.3.peg.2499) or (fig|1469948.3.peg.2987)) or (fig|1469948.3.peg.2989) or ((fig|1469948.3.peg.2500) or (fig|1469948.3.peg.2988) or (fig|1469948.3.peg.848)) or ((fig|1469948.3.peg.1896) or (fig|1469948.3.peg.845)) or (fig|1469948.3.peg.2991) | -
modelB_rxn05183_c0: D methionine transport via ABC system | H2O [cytosol_0] + ATP [cytosol_0] + D Methionine [extracellular_0] => ADP [cytosol_0] + Phosphate [cytosol_0] + H [cytosol_0] + D Methionine [cytosol_0] | several | - | ((fig|1469948.3.peg.557) or (fig|1469948.3.peg.30)) and ((fig|1469948.3.peg.29) or (fig|1469948.3.peg.556)) and unknown gene | -
modelB_rxn05193_c0: Butyro betaine ABC transport | H2O [cytosol_0] + ATP [cytosol_0] + Butyro betaine [extracellular_0] => ADP [cytosol_0] + Phosphate [cytosol_0] + H [cytosol_0] + Butyro betaine [cytosol_0] | several | - | (fig|1469948.3.peg.1506) and unknown gene and (fig|1469948.3.peg.1507) | -
modelB_rxn12848_c0: Gly Cys ABC transporters | H2O [cytosol_0] + ATP [cytosol_0] + Gly Cys [extracellular_0] => ADP [cytosol_0] + Phosphate [cytosol_0] + H [cytosol_0] + Gly Cys [cytosol_0] | several | - | ((fig|1469948.3.peg.2499) or (fig|1469948.3.peg.2987)) or (fig|1469948.3.peg.2989) or ((fig|1469948.3.peg.2500) or (fig|1469948.3.peg.2988) or (fig|1469948.3.peg.848)) or ((fig|1469948.3.peg.1896) or (fig|1469948.3.peg.845)) or (fig|1469948.3.peg.2991) | -
modelB_rxn10122_c0: NADH dehydrogenase ubiquinone 8 35 protons | NADH [cytosol_0] + 4.5 H [cytosol_0] + Ubiquinone 8 [cytosol_0] <=> NAD [cytosol_0] + 3.5 H [extracellular_0] + Ubiquinol 8 [cytosol_0] | several | - | fig|1469948.3.peg.477 | -
modelB_rxn05547_c0: oligopeptide transporting ATPase | H2O [cytosol_0] + ATP [cytosol_0] + Gly Gln [extracellular_0] => ADP [cytosol_0] + Phosphate [cytosol_0] + H [cytosol_0] + Gly Gln [cytosol_0] | several | - | ((fig|1469948.3.peg.2499) or (fig|1469948.3.peg.2987)) or (fig|1469948.3.peg.2989) or ((fig|1469948.3.peg.2500) or (fig|1469948.3.peg.2988) or (fig|1469948.3.peg.848)) or ((fig|1469948.3.peg.1896) or (fig|1469948.3.peg.845)) or (fig|1469948.3.peg.2991) | -
modelB_rxn05645_c0: riboflavin transport in via proton symport | H [extracellular_0] + Riboflavin [extracellular_0] <=> H [cytosol_0] + Riboflavin [cytosol_0] | several | - | fig|1469948.3.peg.2220 | -
modelB_rxn05237_c0: ATP phosphohydrolase polar amino acid importing | H2O [cytosol_0] + ATP [cytosol_0] + L Cysteine [extracellular_0] => ADP [cytosol_0] + Phosphate [cytosol_0] + H [cytosol_0] + L Cysteine [cytosol_0] | several | - | (fig|1469948.3.peg.2155) or (fig|1469948.3.peg.2053) | -
modelB_rxn05173_c0: L arabinose transport via ABC system | H2O [cytosol_0] + ATP [cytosol_0] + L Arabinose [extracellular_0] => ADP [cytosol_0] + Phosphate [cytosol_0] + H [cytosol_0] + L Arabinose [cytosol_0] | several | - | (((fig|1469948.3.peg.2164) or (fig|1469948.3.peg.4227) or (fig|1469948.3.peg.2365) or (fig|1469948.3.peg.3220) or (fig|1469948.3.peg.615)) and ((fig|1469948.3.peg.613) or (fig|1469948.3.peg.3716)) and ((fig|1469948.3.peg.614) or (fig|1469948.3.peg.790) or (fig|1469948.3.peg.758) or (fig|1469948.3.peg.3219) or (fig|1469948.3.peg.2165) or (fig|1469948.3.peg.4228))) or (fig|1469948.3.peg.2961) or (fig|1469948.3.peg.3461) or (fig|1469948.3.peg.3462) or unknown genes and (fig|1469948.3.peg.3680)) or (fig|1469948.3.peg.3463) | -
modelB_rxn05608_c0: ATP phosphohydrolase disaccharide importing | H2O [cytosol_0] + ATP [cytosol_0] + Amylotriose [extracellular_0] => ADP [cytosol_0] + Phosphate [cytosol_0] + H [cytosol_0] + Amylotriose [cytosol_0] | several | - | ((fig|1469948.3.peg.4174) or (fig|1469948.3.peg.3276) or (fig|1469948.3.peg.2604) or (fig|1469948.3.peg.1939) or (fig|1469948.3.peg.1704)) and ((fig|1469948.3.peg.2415) or (fig|1469948.3.peg.259) or (fig|1469948.3.peg.1940)) and unknown gene and ((fig|1469948.3.peg.1938) or (fig|1469948.3.peg.2413) or (fig|1469948.3.peg.1703) or (fig|1469948.3.peg.4173) or (fig|1469948.3.peg.3277) or (fig|1469948.3.peg.2603)) | -
modelB_rxn10042_c0: F1 ATPase | ADP [cytosol_0] + Phosphate [cytosol_0] + 4 H [extracellular_0] <=> H2O [cytosol_0] + ATP [cytosol_0] + 3 H [cytosol_0] | several | - | unknown genes and (fig|1469948.3.peg.2574) and unknown gene and ((fig|1469948.3.peg.2860) or (fig|1469948.3.peg.2571)) and (fig|1469948.3.peg.2572) and ((fig|1469948.3.peg.2573) or (fig|1469948.3.peg.2862)) and unknown gene and (fig|1469948.3.peg.2570) | -
modelB_rxn05549_c0: monosaccharide transporting ATPase | H2O [cytosol_0] + ATP [cytosol_0] + Thyminose [extracellular_0] => ADP [cytosol_0] + Phosphate [cytosol_0] + H [cytosol_0] + Thyminose [cytosol_0] | several | - | ((fig|1469948.3.peg.487) or (fig|1469948.3.peg.3293) or (fig|1469948.3.peg.3424)) and ((fig|1469948.3.peg.516) or (fig|1469948.3.peg.3031) or (fig|1469948.3.peg.514) or (fig|1469948.3.peg.4152) or (fig|1469948.3.peg.488) or (fig|1469948.3.peg.3422) or (fig|1469948.3.peg.3291)) and ((fig|1469948.3.peg.2850) or (fig|1469948.3.peg.517) or (fig|1469948.3.peg.3030) or (fig|1469948.3.peg.3292) or (fig|1469948.3.peg.4151) or (fig|1469948.3.peg.3423) or (fig|1469948.3.peg.2276) or (fig|1469948.3.peg.2975) or (fig|1469948.3.peg.2277) or (fig|1469948.3.peg.3029)) and unknown gene | -
modelB_rxn05170_c0: TRANS RXNAVI 26732cebrachyexpCPD 3609 | H2O [cytosol_0] + ATP [cytosol_0] + Maltose [extracellular_0] => ADP [cytosol_0] + Phosphate [cytosol_0] + H [cytosol_0] + Maltose [cytosol_0] | several | - | (((fig|1469948.3.peg.2164) or (fig|1469948.3.peg.4227) or (fig|1469948.3.peg.2365) or (fig|1469948.3.peg.3220) or (fig|1469948.3.peg.615)) and ((fig|1469948.3.peg.613) or (fig|1469948.3.peg.3716)) and ((fig|1469948.3.peg.614) or (fig|1469948.3.peg.790) or (fig|1469948.3.peg.758) or (fig|1469948.3.peg.3219) or (fig|1469948.3.peg.2165) or (fig|1469948.3.peg.4228))) or (fig|1469948.3.peg.2961) or (((fig|1469948.3.peg.4174) or (fig|1469948.3.peg.3276) or (fig|1469948.3.peg.2604) or (fig|1469948.3.peg.1939) or (fig|1469948.3.peg.1704)) and ((fig|1469948.3.peg.2415) or (fig|1469948.3.peg.259) or (fig|1469948.3.peg.1940)) and ((fig|1469948.3.peg.1938) or (fig|1469948.3.peg.2413) or (fig|1469948.3.peg.1703) or (fig|1469948.3.peg.4173) or (fig|1469948.3.peg.3277) or (fig|1469948.3.peg.2603))) | -
modelB_rxn05181_c0: Glycine betaine transport via ABC system | H2O [cytosol_0] + ATP [cytosol_0] + BET [extracellular_0] => ADP [cytosol_0] + Phosphate [cytosol_0] + H [cytosol_0] + BET [cytosol_0] | several | - | (fig|1469948.3.peg.1506) and unknown gene and (fig|1469948.3.peg.1507) | -
modelB_rxn05312_c0: Inorganic phosphate transporter | Phosphate [cytosol_0] + H [cytosol_0] => Phosphate [extracellular_0] + H [extracellular_0] | several | - | (fig|1469948.3.peg.2236) or (fig|1469948.3.peg.1581) | -
modelB_rxn05559_c0: formate transport in via proton symport | Formate [extracellular_0] + H [extracellular_0] <=> Formate [cytosol_0] + H [cytosol_0] | several | - | fig|1469948.3.peg.2928 | -
modelB_rxn12851_c0: Gly Try ABC transporters | H2O [cytosol_0] + ATP [cytosol_0] + Gly Tyr [extracellular_0] => ADP [cytosol_0] + Phosphate [cytosol_0] + H [cytosol_0] + Gly Tyr [cytosol_0] | several | - | ((fig|1469948.3.peg.2499) or (fig|1469948.3.peg.2987)) or (fig|1469948.3.peg.2989) or ((fig|1469948.3.peg.2500) or (fig|1469948.3.peg.2988) or (fig|1469948.3.peg.848)) or ((fig|1469948.3.peg.1896) or (fig|1469948.3.peg.845)) or (fig|1469948.3.peg.2991) | -
modelB_rxn05195_c0: ATP phosphohydrolase ferric ion transporting | H2O [cytosol_0] + ATP [cytosol_0] + fe3 [extracellular_0] => ADP [cytosol_0] + Phosphate [cytosol_0] + H [cytosol_0] + fe3 [cytosol_0] | several | - | unknown gene | -
modelB_rxn05618_c0: manganese transport in via proton symport | Mn2 [extracellular_0] + H [extracellular_0] => Mn2 [cytosol_0] + H [cytosol_0] | several | - | fig|1469948.3.peg.3556 | -
modelB_rxn10474_c0: cobalt Co2 transport via diffusion extracellular to periplasm | Co2 [cytosol_0] <=> Co2 [extracellular_0] | several | - | fig|1469948.3.peg.3628 | -
modelB_rxn05504_c0: arsenobetaine transport in via ABC system | H2O [cytosol_0] + ATP [cytosol_0] + ARSENOBETAINE [extracellular_0] => ADP [cytosol_0] + Phosphate [cytosol_0] + H [cytosol_0] + ARSENOBETAINE [cytosol_0] | several | - | (fig|1469948.3.peg.1506) and unknown gene and (fig|1469948.3.peg.1507) | -
modelB_rxn05613_c0: L methionine S oxide transport via ABC system | H2O [cytosol_0] + ATP [cytosol_0] + L Methionine S oxide [extracellular_0] => ADP [cytosol_0] + Phosphate [cytosol_0] + H [cytosol_0] + L Methionine S oxide [cytosol_0] | several | - | ((fig|1469948.3.peg.557) or (fig|1469948.3.peg.30)) and ((fig|1469948.3.peg.29) or (fig|1469948.3.peg.556)) and unknown gene | -
modelB_rxn10343_c0: Mercury Hg2 ABC transporter periplasm | H2O [cytosol_0] + ATP [cytosol_0] + Hg2 [cytosol_0] => ADP [cytosol_0] + Phosphate [cytosol_0] + H [cytosol_0] + Hg2 [extracellular_0] | several | - | (fig|1469948.3.peg.906) or (fig|1469948.3.peg.4188) or (fig|1469948.3.peg.365) or (fig|1469948.3.peg.1736) or (fig|1469948.3.peg.3169) | -
modelB_rxn05544_c0: oligopeptide transporting ATPase | H2O [cytosol_0] + ATP [cytosol_0] + Ala Leu [extracellular_0] => ADP [cytosol_0] + Phosphate [cytosol_0] + H [cytosol_0] + Ala Leu [cytosol_0] | several | - | ((fig|1469948.3.peg.2499) or (fig|1469948.3.peg.2987)) or (fig|1469948.3.peg.2989) or ((fig|1469948.3.peg.2500) or (fig|1469948.3.peg.2988) or (fig|1469948.3.peg.848)) or ((fig|1469948.3.peg.1896) or (fig|1469948.3.peg.845)) or (fig|1469948.3.peg.2991) | -
modelB_rxn05171_c0: nitrate transporting ATPase | H2O [cytosol_0] + ATP [cytosol_0] + Nitrate [extracellular_0] => ADP [cytosol_0] + Phosphate [cytosol_0] + H [cytosol_0] + Nitrate [cytosol_0] | several | - | (fig|1469948.3.peg.568) or (fig|1469948.3.peg.3166) | -
modelB_rxn05537_c0: oligopeptide transporting ATPase | H2O [cytosol_0] + ATP [cytosol_0] + gly asp L [extracellular_0] => ADP [cytosol_0] + Phosphate [cytosol_0] + H [cytosol_0] + gly asp L [cytosol_0] | several | - | ((fig|1469948.3.peg.2499) or (fig|1469948.3.peg.2987)) or (fig|1469948.3.peg.2989) or ((fig|1469948.3.peg.2500) or (fig|1469948.3.peg.2988) or (fig|1469948.3.peg.848)) or ((fig|1469948.3.peg.1896) or (fig|1469948.3.peg.845)) or (fig|1469948.3.peg.2991) | -
modelB_rxn05201_c0: TRANS RXNBWI 115572cemaizeexpHYPOXANTHINE | H [extracellular_0] + HYXN [extracellular_0] <=> H [cytosol_0] + HYXN [cytosol_0] | several | - | fig|1469948.3.peg.1375 | -
modelB_rxn05192_c0: Crotono betaine ABC transport | H2O [cytosol_0] + ATP [cytosol_0] + crotonobetaine [extracellular_0] => ADP [cytosol_0] + Phosphate [cytosol_0] + H [cytosol_0] + crotonobetaine [cytosol_0] | several | - | (fig|1469948.3.peg.1506) and unknown gene and (fig|1469948.3.peg.1507) | -
modelB_rxn05538_c0: Dipeptide transport via ABC system gly pro L | H2O [cytosol_0] + ATP [cytosol_0] + gly pro L [extracellular_0] => ADP [cytosol_0] + Phosphate [cytosol_0] + H [cytosol_0] + gly pro L [cytosol_0] | several | - | ((fig|1469948.3.peg.2499) or (fig|1469948.3.peg.2987)) or (fig|1469948.3.peg.2989) or ((fig|1469948.3.peg.2500) or (fig|1469948.3.peg.2988) or (fig|1469948.3.peg.848)) or ((fig|1469948.3.peg.1896) or (fig|1469948.3.peg.845)) or (fig|1469948.3.peg.2991) | -
modelB_rxn05651_c0: sulfate transport in via proton symport | Sulfate [extracellular_0] + H [extracellular_0] <=> Sulfate [cytosol_0] + H [cytosol_0] | several | - | fig|1469948.3.peg.2930 | -
modelB_rxn10174_c0: maltohexaose transport via ABC system periplasm | H2O [cytosol_0] + ATP [cytosol_0] + Maltohexaose [extracellular_0] => ADP [cytosol_0] + Phosphate [cytosol_0] + H [cytosol_0] + Maltohexaose [cytosol_0] | several | - | ((fig|1469948.3.peg.4174) or (fig|1469948.3.peg.3276) or (fig|1469948.3.peg.2604) or (fig|1469948.3.peg.1939) or (fig|1469948.3.peg.1704)) or ((fig|1469948.3.peg.1938) or (fig|1469948.3.peg.2413) or (fig|1469948.3.peg.1703) or (fig|1469948.3.peg.4173) or (fig|1469948.3.peg.3277) or (fig|1469948.3.peg.2603)) or ((fig|1469948.3.peg.2415) or (fig|1469948.3.peg.259) or (fig|1469948.3.peg.1940)) | -
modelB_rxn12849_c0: Gly Leu ABC transporters | H2O [cytosol_0] + ATP [cytosol_0] + Gly Leu [extracellular_0] => ADP [cytosol_0] + Phosphate [cytosol_0] + H [cytosol_0] + Gly Leu [cytosol_0] | several | - | ((fig|1469948.3.peg.2499) or (fig|1469948.3.peg.2987)) or (fig|1469948.3.peg.2989) or ((fig|1469948.3.peg.2500) or (fig|1469948.3.peg.2988) or (fig|1469948.3.peg.848)) or ((fig|1469948.3.peg.1896) or (fig|1469948.3.peg.845)) or (fig|1469948.3.peg.2991) | -
modelB_rxn05179_c0: nonpolar amino acid transporting ATPase | H2O [cytosol_0] + ATP [cytosol_0] + L Isoleucine [extracellular_0] => ADP [cytosol_0] + Phosphate [cytosol_0] + H [cytosol_0] + L Isoleucine [cytosol_0] | several | - | (fig|1469948.3.peg.1352) or (fig|1469948.3.peg.1356) or (fig|1469948.3.peg.1354) or (fig|1469948.3.peg.1353) or (fig|1469948.3.peg.1355) | -
modelB_rxn05223_c0: Biotin ABC transporter | H2O [cytosol_0] + ATP [cytosol_0] + BIOT [extracellular_0] => ADP [cytosol_0] + Phosphate [cytosol_0] + H [cytosol_0] + BIOT [cytosol_0] | several | - | fig|1469948.3.peg.3416 | -
modelB_rxn05149_c0: ABC type manganese permease complex | H2O [cytosol_0] + ATP [cytosol_0] + Mn2 [extracellular_0] => ADP [cytosol_0] + Phosphate [cytosol_0] + Mn2 [cytosol_0] + H [cytosol_0] | several | - | (fig|1469948.3.peg.498) and (fig|1469948.3.peg.497) and (fig|1469948.3.peg.499) and (fig|1469948.3.peg.496) | -
modelB_rxn05468_c0: TRANS RXNAVI 26568ce | O2 [extracellular_0] <=> O2 [cytosol_0] | several | - | unknown gene | -
modelB_rxn05534_c0: Dipeptide transport via ABC system gly glu | H2O [cytosol_0] + ATP [cytosol_0] + gly glu L [extracellular_0] => ADP [cytosol_0] + Phosphate [cytosol_0] + H [cytosol_0] + gly glu L [cytosol_0] | several | - | ((fig|1469948.3.peg.2499) or (fig|1469948.3.peg.2987)) or (fig|1469948.3.peg.2989) or ((fig|1469948.3.peg.2500) or (fig|1469948.3.peg.2988) or (fig|1469948.3.peg.848)) or ((fig|1469948.3.peg.1896) or (fig|1469948.3.peg.845)) or (fig|1469948.3.peg.2991) | -
modelB_rxn05669_c0: TRANS RXNBWI 115637cemaizeexpVAL | H [extracellular_0] + L Valine [extracellular_0] <=> H [cytosol_0] + L Valine [cytosol_0] | several | - | fig|1469948.3.peg.3055 | -
modelB_rxn05540_c0: oligopeptide transporting ATPase | H2O [cytosol_0] + ATP [cytosol_0] + Ala Gln [extracellular_0] => ADP [cytosol_0] + Phosphate [cytosol_0] + H [cytosol_0] + Ala Gln [cytosol_0] | several | - | ((fig|1469948.3.peg.2499) or (fig|1469948.3.peg.2987)) or (fig|1469948.3.peg.2989) or ((fig|1469948.3.peg.2500) or (fig|1469948.3.peg.2988) or (fig|1469948.3.peg.848)) or ((fig|1469948.3.peg.1896) or (fig|1469948.3.peg.845)) or (fig|1469948.3.peg.2991) | -
modelB_rxn05197_c0: Uracil permease | H [extracellular_0] + Uracil [extracellular_0] <=> H [cytosol_0] + Uracil [cytosol_0] | several | - | fig|1469948.3.peg.4181 | -
modelB_rxn05155_c0: ATP phosphohydrolase polar amino acid importing | H2O [cytosol_0] + ATP [cytosol_0] + L Glutamine [extracellular_0] => ADP [cytosol_0] + Phosphate [cytosol_0] + L Glutamine [cytosol_0] + H [cytosol_0] | several | - | unknown genes and ((fig|1469948.3.peg.4303) or (fig|1469948.3.peg.913)) | -
modelB_rxn05536_c0: Dipeptide transport via ABC system met ala | H2O [cytosol_0] + ATP [cytosol_0] + met L ala L [extracellular_0] => ADP [cytosol_0] + Phosphate [cytosol_0] + H [cytosol_0] + met L ala L [cytosol_0] | several | - | ((fig|1469948.3.peg.2499) or (fig|1469948.3.peg.2987)) or (fig|1469948.3.peg.2989) or ((fig|1469948.3.peg.2500) or (fig|1469948.3.peg.2988) or (fig|1469948.3.peg.848)) or ((fig|1469948.3.peg.1896) or (fig|1469948.3.peg.845)) or (fig|1469948.3.peg.2991) | -
modelB_rxn05168_c0: nonpolar amino acid transporting ATPase | H2O [cytosol_0] + ATP [cytosol_0] + L Valine [extracellular_0] => ADP [cytosol_0] + Phosphate [cytosol_0] + H [cytosol_0] + L Valine [cytosol_0] | several | - | (fig|1469948.3.peg.1352) or (fig|1469948.3.peg.1356) or (fig|1469948.3.peg.1354) or (fig|1469948.3.peg.1353) or (fig|1469948.3.peg.1355) | -
modelB_rxn05546_c0: Dipeptide transport via ABC system gly asn | H2O [cytosol_0] + ATP [cytosol_0] + gly asn L [extracellular_0] => ADP [cytosol_0] + Phosphate [cytosol_0] + H [cytosol_0] + gly asn L [cytosol_0] | several | - | ((fig|1469948.3.peg.2499) or (fig|1469948.3.peg.2987)) or (fig|1469948.3.peg.2989) or ((fig|1469948.3.peg.2500) or (fig|1469948.3.peg.2988) or (fig|1469948.3.peg.848)) or ((fig|1469948.3.peg.1896) or (fig|1469948.3.peg.845)) or (fig|1469948.3.peg.2991) | -
modelB_rxn05543_c0: oligopeptide transporting ATPase | H2O [cytosol_0] + ATP [cytosol_0] + Ala His [extracellular_0] => ADP [cytosol_0] + Phosphate [cytosol_0] + H [cytosol_0] + Ala His [cytosol_0] | several | - | ((fig|1469948.3.peg.2499) or (fig|1469948.3.peg.2987)) or (fig|1469948.3.peg.2989) or ((fig|1469948.3.peg.2500) or (fig|1469948.3.peg.2988) or (fig|1469948.3.peg.848)) or ((fig|1469948.3.peg.1896) or (fig|1469948.3.peg.845)) or (fig|1469948.3.peg.2991) | -
modelB_rxn05305_c0: L lysine transport out via proton antiport reversible | L Lysine [cytosol_0] + H [extracellular_0] <=> L Lysine [extracellular_0] + H [cytosol_0] | several | - | (fig|1469948.3.peg.4136) or (fig|1469948.3.peg.139) | -
modelB_rxn05467_c0: CO2 transporter via diffusion | CO2 [extracellular_0] <=> CO2 [cytosol_0] | several | - | unknown gene | -
modelB_rxn05147_c0: D Glucose ABC transport | H2O [cytosol_0] + ATP [cytosol_0] + D Glucose [extracellular_0] => ADP [cytosol_0] + Phosphate [cytosol_0] + D Glucose [cytosol_0] + H [cytosol_0] | several | - | (((fig|1469948.3.peg.2164) or (fig|1469948.3.peg.4227) or (fig|1469948.3.peg.2365) or (fig|1469948.3.peg.3220) or (fig|1469948.3.peg.615)) and ((fig|1469948.3.peg.613) or (fig|1469948.3.peg.3716)) and ((fig|1469948.3.peg.614) or (fig|1469948.3.peg.790) or (fig|1469948.3.peg.758) or (fig|1469948.3.peg.3219) or (fig|1469948.3.peg.2165) or (fig|1469948.3.peg.4228))) or (fig|1469948.3.peg.2961) | -
modelB_rxn05722_c0: Trimetaphosphate transport in via proton symport | H [extracellular_0] + Thiamine phosphate [extracellular_0] => H [cytosol_0] + Thiamine phosphate [cytosol_0] | several | - | unknown gene | -
modelB_rxn05255_c0: folate transport via proton simport | H [extracellular_0] + Folate [extracellular_0] => H [cytosol_0] + Folate [cytosol_0] | several | - | unknown gene | -
modelB_rxn05148_c0: Heme transport via ABC system | H2O [cytosol_0] + ATP [cytosol_0] + Heme [extracellular_0] => ADP [cytosol_0] + Phosphate [cytosol_0] + Heme [cytosol_0] + H [cytosol_0] | several | - | unknown gene | -
modelB_rxn10473_c0: chloride Cl 1 transport via diffusion extracellular to periplasm | Cl [extracellular_0] => Cl [cytosol_0] | several | - | unknown gene | -
modelB_rxn05514_c0: calcium transport inout via proton antiporter | Ca2 [extracellular_0] + H [cytosol_0] => Ca2 [cytosol_0] + H [extracellular_0] | several | - | unknown gene | -
modelB_EX_cpd00108_e0: EX Galactose | Galactose [extracellular_0] <=> Galactose [compartment u] | several | - | - | -
modelB_EX_cpd00012_e0: EX PPi | PPi [extracellular_0] <=> PPi [compartment u] | several | - | - | -
modelB_EX_cpd00067_e0: EX H | H [extracellular_0] <=> H+ [compartment u] | several | - | - | -
modelB_EX_cpd00129_e0: EX L Proline | L Proline [extracellular_0] <=> L-Proline [compartment u] | several | - | - | -
modelB_EX_cpd00971_e0: EX Na | Na [extracellular_0] <=> Na+ [compartment u] | several | - | - | -
modelB_EX_cpd00080_e0: EX Glycerol 3 phosphate | Glycerol 3 phosphate [extracellular_0] <=> Glycerol-3-phosphate [compartment u] | several | - | - | -
modelB_EX_cpd00001_e0: EX H2O | H2O [extracellular_0] <=> H2O [compartment u] | several | - | - | -
modelB_EX_cpd00013_e0: EX NH3 | NH3 [extracellular_0] <=> NH3 [compartment u] | several | - | - | -
modelB_EX_cpd00009_e0: EX Phosphate | Phosphate [extracellular_0] <=> Phosphate [compartment u] | several | - | - | -
modelB_EX_cpd00119_e0: EX L Histidine | L Histidine [extracellular_0] <=> L-Histidine [compartment u] | several | - | - | -
modelB_EX_cpd08306_e0: EX Butyro betaine | Butyro betaine [extracellular_0] <=> Butyro-betaine [compartment u] | several | - | - | -
modelB_EX_cpd00084_e0: EX L Cysteine | L Cysteine [extracellular_0] <=> L-Cysteine [compartment u] | several | - | - | -
modelB_EX_cpd00540_e0: EX BET | BET [extracellular_0] <=> BET [compartment u] | several | - | - | -
modelB_EX_cpd00047_e0: EX Formate | Formate [extracellular_0] <=> Formate [compartment u] | several | - | - | -
modelB_EX_cpd11597_e0: EX ARSENOBETAINE | ARSENOBETAINE [extracellular_0] <=> ARSENOBETAINE [compartment u] | several | - | - | -
modelB_EX_cpd08305_e0: EX crotonobetaine | crotonobetaine [extracellular_0] <=> crotonobetaine [compartment u] | several | - | - | -
modelB_EX_cpd00007_e0: EX O2 | O2 [extracellular_0] <=> O2 [compartment u] | several | - | - | -
modelB_EX_cpd00011_e0: EX CO2 | CO2 [extracellular_0] <=> CO2 [compartment u] | several | - | - | -
modelB_EX_cpd00393_e0: EX Folate | Folate [extracellular_0] <=> Folate [compartment u] | several | - | - | -
modelA_rxn10481_c0: Copper transport via ABC system | H2O [cytosol_0] + ATP [cytosol_0] + Cu2 [extracellular_0] => ADP [cytosol_0] + Phosphate [cytosol_0] + Cu2 [cytosol_0] + H [cytosol_0] | several | - | (fig|1414720.3.peg.413) or (fig|1414720.3.peg.491) or (fig|1414720.3.peg.2104) | -
modelA_rxn05528_c0: Copper transporting ATPase | H2O [cytosol_0] + ATP [cytosol_0] + Cu2 [cytosol_0] => ADP [cytosol_0] + Phosphate [cytosol_0] + Cu2 [extracellular_0] + H [cytosol_0] | several | - | (fig|1414720.3.peg.413) or (fig|1414720.3.peg.491) or (fig|1414720.3.peg.2104) | -
modelA_EX_cpd00058_e0: EX Cu2 | Cu2 [extracellular_0] <=> Cu2+ [compartment u] | several | - | - | -
modelB_EX_cpd00058_e0: EX Cu2 | Cu2 [extracellular_0] <=> Cu2+ [compartment u] | several | - | - | -
modelA_rxn10571_c0: Mg2 importing ATPase | H2O [cytosol_0] + ATP [cytosol_0] + Mg [extracellular_0] => ADP [cytosol_0] + Phosphate [cytosol_0] + H [cytosol_0] + Mg [cytosol_0] | several | - | unknown gene | -
modelA_rxn05616_c0: TRANS RXN 141ce | Mg [cytosol_0] <=> Mg [extracellular_0] | several | - | fig|1414720.3.peg.3025 | -
modelA_EX_cpd00254_e0: EX Mg | Mg [extracellular_0] <=> Mg [compartment u] | several | - | - | -
modelB_EX_cpd00254_e0: EX Mg | Mg [extracellular_0] <=> Mg [compartment u] | several | - | - | -
modelA_rxn05160_c0: monosaccharide transporting ATPase | H2O [cytosol_0] + ATP [cytosol_0] + D Ribose [extracellular_0] => ADP [cytosol_0] + Phosphate [cytosol_0] + H [cytosol_0] + D Ribose [cytosol_0] | several | - | unknown gene and (fig|1414720.3.peg.2184) and unknown genes | -
modelA_rxn05644_c0: D ribose transport out via ABC system | H2O [cytosol_0] + ATP [cytosol_0] + D Ribose [cytosol_0] => ADP [cytosol_0] + Phosphate [cytosol_0] + H [cytosol_0] + D Ribose [extracellular_0] | several | - | unknown gene and (fig|1414720.3.peg.2184) and unknown genes | -
modelA_EX_cpd00105_e0: EX D Ribose | D Ribose [extracellular_0] <=> D-Ribose [compartment u] | several | - | - | -
modelB_EX_cpd00105_e0: EX D Ribose | D Ribose [extracellular_0] <=> D-Ribose [compartment u] | several | - | - | -
modelA_rxn05596_c0: TRANS RXNBWI 115525cemaizeexpK | H [extracellular_0] + K [cytosol_0] <=> H [cytosol_0] + K [extracellular_0] | several | - | (fig|1414720.3.peg.2834) or ((fig|1414720.3.peg.3290) or (fig|1414720.3.peg.3010)) or ((fig|1414720.3.peg.3289) or (fig|1414720.3.peg.2835) or (fig|1414720.3.peg.3009)) | -
modelA_rxn05206_c0: TRANS RXN 187ce | K [extracellular_0] <=> K [cytosol_0] | several | - | (fig|1414720.3.peg.2782) or (fig|1414720.3.peg.1429) | -
modelA_rxn05315_c0: ZN2t4 | Zn2 [extracellular_0] + H [cytosol_0] + K [cytosol_0] => Zn2 [cytosol_0] + H [extracellular_0] + K [extracellular_0] | several | - | unknown gene | -
modelA_EX_cpd00205_e0: EX K | K [extracellular_0] <=> K+ [compartment u] | several | - | - | -
modelB_rxn10481_c0: Copper transport via ABC system | H2O [cytosol_0] + ATP [cytosol_0] + Cu2 [extracellular_0] => ADP [cytosol_0] + Phosphate [cytosol_0] + Cu2 [cytosol_0] + H [cytosol_0] | several | - | (fig|1469948.3.peg.906) or (fig|1469948.3.peg.4188) or (fig|1469948.3.peg.365) or (fig|1469948.3.peg.1736) or (fig|1469948.3.peg.3169) | -
modelB_rxn05528_c0: Copper transporting ATPase | H2O [cytosol_0] + ATP [cytosol_0] + Cu2 [cytosol_0] => ADP [cytosol_0] + Phosphate [cytosol_0] + Cu2 [extracellular_0] + H [cytosol_0] | several | - | (fig|1469948.3.peg.906) or (fig|1469948.3.peg.4188) or (fig|1469948.3.peg.365) or (fig|1469948.3.peg.1736) or (fig|1469948.3.peg.3169) | -
modelB_rxn10571_c0: Mg2 importing ATPase | H2O [cytosol_0] + ATP [cytosol_0] + Mg [extracellular_0] => ADP [cytosol_0] + Phosphate [cytosol_0] + H [cytosol_0] + Mg [cytosol_0] | several | - | unknown gene | -
modelB_rxn05616_c0: TRANS RXN 141ce | Mg [cytosol_0] <=> Mg [extracellular_0] | several | - | fig|1469948.3.peg.3628 | -
modelB_rxn10168_c0: K importing ATPase | H2O [cytosol_0] + ATP [cytosol_0] + K [extracellular_0] => ADP [cytosol_0] + Phosphate [cytosol_0] + H [cytosol_0] + K [cytosol_0] | several | - | (fig|1469948.3.peg.3757) or (fig|1469948.3.peg.3759) or (fig|1469948.3.peg.3756) | -
modelB_rxn05596_c0: TRANS RXNBWI 115525cemaizeexpK | H [extracellular_0] + K [cytosol_0] <=> H [cytosol_0] + K [extracellular_0] | several | - | (fig|1469948.3.peg.663) or (fig|1469948.3.peg.662) | -
modelB_rxn05206_c0: TRANS RXN 187ce | K [extracellular_0] <=> K [cytosol_0] | several | - | fig|1469948.3.peg.1067 | -
modelB_EX_cpd00205_e0: EX K | K [extracellular_0] <=> K+ [compartment u] | several | - | - | -
modelB_rxn05160_c0: monosaccharide transporting ATPase | H2O [cytosol_0] + ATP [cytosol_0] + D Ribose [extracellular_0] => ADP [cytosol_0] + Phosphate [cytosol_0] + H [cytosol_0] + D Ribose [cytosol_0] | several | - | ((fig|1469948.3.peg.487) or (fig|1469948.3.peg.3293) or (fig|1469948.3.peg.3424)) and ((fig|1469948.3.peg.516) or (fig|1469948.3.peg.3031) or (fig|1469948.3.peg.514) or (fig|1469948.3.peg.4152) or (fig|1469948.3.peg.488) or (fig|1469948.3.peg.3422) or (fig|1469948.3.peg.3291)) and ((fig|1469948.3.peg.2850) or (fig|1469948.3.peg.517) or (fig|1469948.3.peg.3030) or (fig|1469948.3.peg.3292) or (fig|1469948.3.peg.4151) or (fig|1469948.3.peg.3423) or (fig|1469948.3.peg.2276) or (fig|1469948.3.peg.2975) or (fig|1469948.3.peg.2277) or (fig|1469948.3.peg.3029)) and unknown gene | -
modelB_rxn05644_c0: D ribose transport out via ABC system | H2O [cytosol_0] + ATP [cytosol_0] + D Ribose [cytosol_0] => ADP [cytosol_0] + Phosphate [cytosol_0] + H [cytosol_0] + D Ribose [extracellular_0] | several | - | ((fig|1469948.3.peg.487) or (fig|1469948.3.peg.3293) or (fig|1469948.3.peg.3424)) and ((fig|1469948.3.peg.516) or (fig|1469948.3.peg.3031) or (fig|1469948.3.peg.514) or (fig|1469948.3.peg.4152) or (fig|1469948.3.peg.488) or (fig|1469948.3.peg.3422) or (fig|1469948.3.peg.3291)) and ((fig|1469948.3.peg.2850) or (fig|1469948.3.peg.517) or (fig|1469948.3.peg.3030) or (fig|1469948.3.peg.3292) or (fig|1469948.3.peg.4151) or (fig|1469948.3.peg.3423) or (fig|1469948.3.peg.2276) or (fig|1469948.3.peg.2975) or (fig|1469948.3.peg.2277) or (fig|1469948.3.peg.3029)) and unknown gene | -